Pathway: Biosynthesis of secondary metabolites - Rothia amarae (part 1 of 2)
KEGG pathway rama01110
Organism: Rothia amarae (Prokaryotes > Bacteria > Actinomycetota > Rothia)
Projected from a reference pathway through KEGG orthologs, so not all of it need apply to this organism.
Only part of this genome's gene assignments is listed here.
Class: Pathway map

## Valine/isoleucine biosynthesis, pyruvate => valine / 2-oxobutanoate => isoleucine (module M00019, complete in this genome)
1. Pyruvate <=> (S)-2-Acetolactate. (S)-2-Acetolactate + CO2 <=> 2 Pyruvate (R00226, EC 2.2.1.6). Catalysed by acetolactate synthase I/III small subunit: ilvN (IDM48_04985).
2. (S)-2-Acetolactate <=> 3-Hydroxy-3-methyl-2-oxobutanoic acid (R05071, EC 1.1.1.86). Catalysed by ketol-acid reductoisomerase: ilvC (IDM48_04990).
3. 3-Hydroxy-3-methyl-2-oxobutanoic acid <=> (R)-2,3-Dihydroxy-3-methylbutanoate. (R)-2,3-Dihydroxy-3-methylbutanoate + NADP+ <=> 3-Hydroxy-3-methyl-2-oxobutanoic acid + NADPH + H+ (R04440, EC 1.1.1.86). Catalysed by ketol-acid reductoisomerase: ilvC.
- Alternative to steps 2-3: (S)-2-Acetolactate => (R)-2,3-Dihydroxy-3-methylbutanoate. (R)-2,3-Dihydroxy-3-methylbutanoate + NADP+ <=> (S)-2-Acetolactate + NADPH + H+ (R04439, EC 1.1.1.86). Catalysed by ketol-acid reductoisomerase: ilvC.
4. (R)-2,3-Dihydroxy-3-methylbutanoate <=> 3-Methyl-2-oxobutanoic acid. (R)-2,3-Dihydroxy-3-methylbutanoate <=> 3-Methyl-2-oxobutanoic acid + H2O (R04441, EC 4.2.1.9). Catalysed by dihydroxy-acid dehydratase: ilvD (IDM48_10080).
5. 3-Methyl-2-oxobutanoic acid <=> L-Valine. Reaction R01214.
6. New starting compound: 2-Oxobutanoate <=> (S)-2-Aceto-2-hydroxybutanoate. Pyruvate + 2-Oxobutanoate <=> (S)-2-Aceto-2-hydroxybutanoate + CO2 (R08648, EC 2.2.1.6). Catalysed by acetolactate synthase I/III small subunit: ilvN.
7. (S)-2-Aceto-2-hydroxybutanoate <=> (R)-3-Hydroxy-3-methyl-2-oxopentanoate (R05069, EC 1.1.1.86). Catalysed by ketol-acid reductoisomerase: ilvC.
8. (R)-3-Hydroxy-3-methyl-2-oxopentanoate <=> (R)-2,3-Dihydroxy-3-methylpentanoate. (R)-2,3-Dihydroxy-3-methylpentanoate + NADP+ <=> (R)-3-Hydroxy-3-methyl-2-oxopentanoate + NADPH + H+ (R05068, EC 1.1.1.86). Catalysed by ketol-acid reductoisomerase: ilvC.
9. (R)-2,3-Dihydroxy-3-methylpentanoate <=> (S)-3-Methyl-2-oxopentanoic acid. (R)-2,3-Dihydroxy-3-methylpentanoate <=> (S)-3-Methyl-2-oxopentanoic acid + H2O (R05070, EC 4.2.1.9). Catalysed by dihydroxy-acid dehydratase: ilvD.
10. (S)-3-Methyl-2-oxopentanoic acid <=> L-Isoleucine. Reaction R02199.

## Histidine biosynthesis, PRPP => histidine (module M00026, complete in this genome)
1. 5-Phospho-alpha-D-ribose 1-diphosphate <=> 1-(5-Phospho-D-ribosyl)-ATP. Reaction R01071.
2. 1-(5-Phospho-D-ribosyl)-ATP <=> Phosphoribosyl-AMP. Reaction R04035.
3. Phosphoribosyl-AMP <=> 5-(5-Phospho-D-ribosylaminoformimino)-1-(5-phosphoribosyl)-imidazole-4-carboxamide. Phosphoribosyl-AMP + H2O <=> 5-(5-Phospho-D-ribosylaminoformimino)-1-(5-phosphoribosyl)-imidazole-4-carboxamide (R04037, EC 3.5.4.19). Catalysed by phosphoribosyl-AMP cyclohydrolase: hisI (IDM48_06745).
4. 5-(5-Phospho-D-ribosylaminoformimino)-1-(5-phosphoribosyl)-imidazole-4-carboxamide <=> N-(5'-Phospho-D-1'-ribulosylformimino)-5-amino-1-(5''-phospho-D-ribosyl)-4-imidazolecarboxamide (R04640, EC 5.3.1.16). Catalysed by phosphoribosyl isomerase A: priA (IDM48_07850).
5. N-(5'-Phospho-D-1'-ribulosylformimino)-5-amino-1-(5''-phospho-D-ribosyl)-4-imidazolecarboxamide <=> D-erythro-1-(Imidazol-4-yl)glycerol 3-phosphate. N-(5'-Phospho-D-1'-ribulosylformimino)-5-amino-1-(5''-phospho-D-ribosyl)-4-imidazolecarboxamide + L-Glutamine <=> D-erythro-1-(Imidazol-4-yl)glycerol 3-phosphate + 1-(5'-Phosphoribosyl)-5-amino-4-imidazolecarboxamide + L-Glutamate (R04558, EC 4.3.2.10). Catalysed by imidazole glycerol-phosphate synthase subunit HisF: hisF (IDM48_06760); imidazole glycerol-phosphate synthase subunit HisH: hisH (IDM48_07860).
6. D-erythro-1-(Imidazol-4-yl)glycerol 3-phosphate <=> 3-(Imidazol-4-yl)-2-oxopropyl phosphate. D-erythro-1-(Imidazol-4-yl)glycerol 3-phosphate <=> 3-(Imidazol-4-yl)-2-oxopropyl phosphate + H2O (R03457, EC 4.2.1.19). Catalysed by imidazoleglycerol-phosphate dehydratase: hisB (IDM48_07865).
7. 3-(Imidazol-4-yl)-2-oxopropyl phosphate <=> L-Histidinol phosphate. Reaction R03243.
8. L-Histidinol phosphate <=> L-Histidinol. L-Histidinol phosphate + H2O <=> L-Histidinol + Orthophosphate (R03013, EC 3.1.3.15). Catalysed by histidinol-phosphatase: hisN (IDM48_04610).
9. L-Histidinol <=> L-Histidinal. L-Histidinol + NAD+ <=> L-Histidinal + NADH + H+ (R03012, EC 1.1.1.23). Catalysed by histidinol dehydrogenase: hisD (IDM48_07150).
10. L-Histidinal <=> L-Histidine. L-Histidinal + H2O + NAD+ <=> L-Histidine + NADH + H+ (R01163, EC 1.1.1.23). Catalysed by histidinol dehydrogenase: hisD.

## Threonine biosynthesis, aspartate => homoserine => threonine (module M00018, complete in this genome)
1. L-Aspartate <=> 4-Phospho-L-aspartate. ATP + L-Aspartate <=> ADP + 4-Phospho-L-aspartate (R00480, EC 2.7.2.4). Catalysed by aspartate kinase: IDM48_09870.
2. 4-Phospho-L-aspartate <=> L-Aspartate 4-semialdehyde. L-Aspartate 4-semialdehyde + Orthophosphate + NADP+ <=> 4-Phospho-L-aspartate + NADPH + H+ (R02291, EC 1.2.1.11). Catalysed by aspartate-semialdehyde dehydrogenase: asd (IDM48_02850).
3. L-Aspartate 4-semialdehyde <=> L-Homoserine. L-Homoserine + NAD+ <=> L-Aspartate 4-semialdehyde + NADH + H+ (R01773, EC 1.1.1.3). Catalysed by homoserine dehydrogenase: IDM48_04715. Alternatively: L-Homoserine + NADP+ <=> L-Aspartate 4-semialdehyde + NADPH + H+ (R01775, EC 1.1.1.3). Catalysed by homoserine dehydrogenase: IDM48_04715.
4. L-Homoserine <=> O-Phospho-L-homoserine. ATP + L-Homoserine <=> ADP + O-Phospho-L-homoserine (R01771, EC 2.7.1.39). Catalysed by homoserine kinase: IDM48_04720.
5. O-Phospho-L-homoserine <=> L-Threonine. O-Phospho-L-homoserine + H2O <=> L-Threonine + Orthophosphate (R01466, EC 4.2.3.1). Catalysed by threonine synthase: IDM48_05015.

## dTDP-L-Rha biosynthesis, Glc-1P => dTDP-L-Rha (module M00793, complete in this genome)
1. D-Glucose 1-phosphate <=> dTDP-glucose. dTTP + D-Glucose 1-phosphate <=> Diphosphate + dTDP-glucose (R02328, EC 2.7.7.24). Catalysed by glucose-1-phosphate thymidylyltransferase: rfbA (IDM48_08655).
2. dTDP-glucose <=> dTDP-4-oxo-6-deoxy-D-glucose. dTDP-glucose <=> dTDP-4-oxo-6-deoxy-D-glucose + H2O (R06513, EC 4.2.1.46). Catalysed by dTDP-glucose 4,6-dehydratase: rfbB (IDM48_08650).
3. dTDP-4-oxo-6-deoxy-D-glucose <=> dTDP-4-dehydro-beta-L-rhamnose (R06514, EC 5.1.3.13). Catalysed by dTDP-4-dehydrorhamnose 3,5-epimerase/reductase: rfbD (IDM48_08645).
4. dTDP-4-dehydro-beta-L-rhamnose <=> dTDP-L-rhamnose. dTDP-L-rhamnose + NADP+ <=> dTDP-4-dehydro-beta-L-rhamnose + NADPH + H+ (R02777, EC 1.1.1.133). Catalysed by dTDP-4-dehydrorhamnose 3,5-epimerase/reductase: rfbD.

## Leucine biosynthesis, 2-oxoisovalerate => 2-oxoisocaproate (module M00432, complete in this genome)
1. 3-Methyl-2-oxobutanoic acid + Acetyl-CoA <=> alpha-Isopropylmalate. alpha-Isopropylmalate + CoA <=> Acetyl-CoA + 3-Methyl-2-oxobutanoic acid + H2O (R01213, EC 2.3.3.13). Catalysed by 2-isopropylmalate synthase: leuA (IDM48_06120).
2. alpha-Isopropylmalate <=> (2R,3S)-3-Isopropylmalate. alpha-Isopropylmalate <=> 2-Isopropylmaleate + H2O (R03968, EC 4.2.1.33). Catalysed by 3-isopropylmalate/(R)-2-methylmalate dehydratase large subunit: leuC (IDM48_05120); 3-isopropylmalate/(R)-2-methylmalate dehydratase small subunit: leuD (IDM48_05125). Then: (2R,3S)-3-Isopropylmalate <=> 2-Isopropylmaleate + H2O (R04001, EC 4.2.1.33). Catalysed by 3-isopropylmalate/(R)-2-methylmalate dehydratase large subunit: leuC; 3-isopropylmalate/(R)-2-methylmalate dehydratase small subunit: leuD.
3. (2R,3S)-3-Isopropylmalate => 4-Methyl-2-oxopentanoate. Reaction R04426 then R01652.

## Cysteine biosynthesis, serine => cysteine (module M00021, complete in this genome)
1. L-Serine <=> O-Acetyl-L-serine. L-Serine + Acetyl-CoA <=> O-Acetyl-L-serine + CoA (R00586, EC 2.3.1.30). Catalysed by serine O-acetyltransferase: cysE (IDM48_05380).
2. O-Acetyl-L-serine + Hydrogen sulfide <=> L-Cysteine. O-Acetyl-L-serine + Hydrogen sulfide <=> L-Cysteine + Acetate (R00897, EC 2.5.1.47). Catalysed by cysteine synthase: cysK (IDM48_05385).

## Menaquinone biosynthesis, chorismate (+ polyprenyl-PP) => menaquinol (module M00116, partly present)
1. Chorismate <=> Isochorismate (R01717, EC 5.4.4.2). Catalysed by isochorismate synthase: IDM48_02085.
2. Isochorismate <=> 2-Succinyl-5-enolpyruvyl-6-hydroxy-3-cyclohexene-1-carboxylate. Isochorismate + 2-Oxoglutarate <=> 2-Succinyl-5-enolpyruvyl-6-hydroxy-3-cyclohexene-1-carboxylate + CO2 (R08165, EC 2.2.1.9). Catalysed by 2-succinyl-5-enolpyruvyl-6-hydroxy-3-cyclohexene-1-carboxylate synthase: menD (IDM48_02720).
3. 2-Succinyl-5-enolpyruvyl-6-hydroxy-3-cyclohexene-1-carboxylate <=> (1R,6R)-6-Hydroxy-2-succinylcyclohexa-2,4-diene-1-carboxylate. Reaction R08166.
4. (1R,6R)-6-Hydroxy-2-succinylcyclohexa-2,4-diene-1-carboxylate <=> 2-Succinylbenzoate. 2-Succinylbenzoate + H2O <=> (1R,6R)-6-Hydroxy-2-succinylcyclohexa-2,4-diene-1-carboxylate (R04031, EC 4.2.1.113). Catalysed by o-succinylbenzoate synthase: IDM48_02710.
5. 2-Succinylbenzoate <=> 2-Succinylbenzoyl-CoA. ATP + 2-Succinylbenzoate + CoA <=> AMP + Diphosphate + 2-Succinylbenzoyl-CoA (R04030, EC 6.2.1.26). Catalysed by o-succinylbenzoate---CoA ligase: IDM48_02675.
6. 2-Succinylbenzoyl-CoA <=> 1,4-Dihydroxy-2-naphthoyl-CoA. 2-Succinylbenzoyl-CoA <=> 1,4-Dihydroxy-2-naphthoyl-CoA + H2O (R07263, EC 4.1.3.36). Catalysed by naphthoate synthase: IDM48_02680.
7. 1,4-Dihydroxy-2-naphthoyl-CoA <=> 1,4-Dihydroxy-2-naphthoate. Reaction R07262.
8. 1,4-Dihydroxy-2-naphthoate + all-trans-Polyprenyl diphosphate <=> Demethylmenaquinol. all-trans-Polyprenyl diphosphate + 1,4-Dihydroxy-2-naphthoate <=> Demethylmenaquinol + Diphosphate + CO2 (R10757, EC 2.5.1.74). Catalysed by 1,4-dihydroxy-2-naphthoate polyprenyltransferase: IDM48_02670.
9. Demethylmenaquinol <=> Menaquinol. Demethylmenaquinol + S-Adenosyl-L-methionine <=> Menaquinol + S-Adenosyl-L-homocysteine (R09736, EC 2.1.1.163). Catalysed by demethylmenaquinone methyltransferase / 2-methoxy-6-polyprenyl-1,4-benzoquinol methylase: IDM48_02725.

## Tryptophan biosynthesis, chorismate => tryptophan (module M00023, partly present)
1. Chorismate <=> Anthranilate. Chorismate + Ammonia <=> Anthranilate + Pyruvate + H2O (R00985, EC 4.1.3.27). Catalysed by anthranilate synthase component I: IDM48_06740. Alternatively: Chorismate + L-Glutamine <=> Anthranilate + Pyruvate + L-Glutamate (R00986, EC 4.1.3.27). Catalysed by anthranilate synthase component I: IDM48_06740.
2. Anthranilate <=> N-(5-Phospho-D-ribosyl)anthranilate. N-(5-Phospho-D-ribosyl)anthranilate + Diphosphate <=> Anthranilate + 5-Phospho-alpha-D-ribose 1-diphosphate (R01073, EC 2.4.2.18). Catalysed by anthranilate phosphoribosyltransferase: trpD (IDM48_06190).
3. N-(5-Phospho-D-ribosyl)anthranilate <=> 1-(2-Carboxyphenylamino)-1-deoxy-D-ribulose 5-phosphate (R03509, EC 5.3.1.24). Catalysed by phosphoribosyl isomerase A: priA.
4. 1-(2-Carboxyphenylamino)-1-deoxy-D-ribulose 5-phosphate <=> Indoleglycerol phosphate. 1-(2-Carboxyphenylamino)-1-deoxy-D-ribulose 5-phosphate <=> Indoleglycerol phosphate + CO2 + H2O (R03508, EC 4.1.1.48). Catalysed by indole-3-glycerol phosphate synthase: trpC (IDM48_06725).
5. Indoleglycerol phosphate <=> L-Tryptophan. L-Serine + Indoleglycerol phosphate <=> L-Tryptophan + D-Glyceraldehyde 3-phosphate + H2O (R02722, EC 4.2.1.20). Catalysed by tryptophan synthase alpha chain: IDM48_06715; tryptophan synthase beta chain: trpB (IDM48_06720).

## Heme biosynthesis, plants and bacteria, glutamate => heme (module M00121, partly present)
1. L-Glutamate <=> L-Glutamyl-tRNA(Glu). tRNA(Glu) + L-Glutamate + ATP <=> L-Glutamyl-tRNA(Glu) + Diphosphate + AMP (R05578, EC 6.1.1.17). Catalysed by glutamyl-tRNA synthetase: gluQRS (IDM48_02695), IDM48_05055.
2. L-Glutamyl-tRNA(Glu) <=> (S)-4-Amino-5-oxopentanoate. Reaction R04109.
3. (S)-4-Amino-5-oxopentanoate <=> 5-Aminolevulinate. 5-Aminolevulinate <=> (S)-4-Amino-5-oxopentanoate (R02272, EC 5.4.3.8). Catalysed by glutamate-1-semialdehyde 2,1-aminomutase: hemL (IDM48_03915).
4. 5-Aminolevulinate <=> Porphobilinogen. 2 5-Aminolevulinate <=> Porphobilinogen + 2 H2O (R00036, EC 4.2.1.24). Catalysed by porphobilinogen synthase: hemB (IDM48_03910).
5. Porphobilinogen <=> Hydroxymethylbilane. 4 Porphobilinogen + H2O <=> Hydroxymethylbilane + 4 Ammonia (R00084, EC 2.5.1.61). Catalysed by hydroxymethylbilane synthase: hemC (IDM48_03900).
6. Hydroxymethylbilane <=> Uroporphyrinogen III. Reaction R03165.
7. Uroporphyrinogen III <=> Coproporphyrinogen III. Uroporphyrinogen III <=> Coproporphyrinogen III + 4 CO2 (R03197, EC 4.1.1.37). Catalysed by uroporphyrinogen decarboxylase: hemE (IDM48_03880).
8. Coproporphyrinogen III <=> Protoporphyrinogen IX. Reaction R03220 or R06895.
9. Protoporphyrinogen IX <=> Protoporphyrin. Protoporphyrinogen IX + 3 Oxygen <=> Protoporphyrin + 3 Hydrogen peroxide (R03222, EC 1.3.3.4). Catalysed by protoporphyrinogen/coproporphyrinogen III oxidase: hemG (IDM48_03885).
10. Protoporphyrin <=> Heme. Reaction R00310.

## Ornithine-ammonia cycle (module M00978, partly present)
1. Ammonia <=> L-Glutamine. ATP + L-Glutamate + Ammonia <=> ADP + Orthophosphate + L-Glutamine (R00253, EC 6.3.1.2). Catalysed by glutamine synthetase: glnA (IDM48_07085), glnA (IDM48_07100).
2. L-Glutamine <=> Carbamoyl phosphate. 2 ATP + L-Glutamine + HCO3- + H2O <=> 2 ADP + Orthophosphate + L-Glutamate + Carbamoyl phosphate (R00575, EC 6.3.5.5). Catalysed by carbamoyl-phosphate synthase large subunit: carB (IDM48_05970); carbamoyl-phosphate synthase small subunit: carA (IDM48_05965).
3. Carbamoyl phosphate <=> L-Citrulline. Carbamoyl phosphate + L-Ornithine <=> Orthophosphate + L-Citrulline (R01398, EC 2.1.3.3). Catalysed by ornithine carbamoyltransferase: argF (IDM48_07700).
4. L-Citrulline <=> N-(L-Arginino)succinate. ATP + L-Citrulline + L-Aspartate <=> AMP + Diphosphate + N-(L-Arginino)succinate (R01954, EC 6.3.4.5). Catalysed by argininosuccinate synthase: IDM48_07680.
5. N-(L-Arginino)succinate <=> L-Arginine. N-(L-Arginino)succinate <=> Fumarate + L-Arginine (R01086, EC 4.3.2.1). Catalysed by argininosuccinate lyase: argH (IDM48_07675).
6. L-Arginine <=> CO2 + Ammonia. Reaction R13308.

## Shikimate pathway, phosphoenolpyruvate + erythrose-4P => chorismate (module M00022, partly present)
1. Phosphoenolpyruvate + D-Erythrose 4-phosphate <=> 2-Dehydro-3-deoxy-D-arabino-heptonate 7-phosphate. Phosphoenolpyruvate + D-Erythrose 4-phosphate + H2O <=> 2-Dehydro-3-deoxy-D-arabino-heptonate 7-phosphate + Orthophosphate (R01826, EC 2.5.1.54). Catalysed by 3-deoxy-7-phosphoheptulonate synthase: IDM48_07285.
2. 2-Dehydro-3-deoxy-D-arabino-heptonate 7-phosphate <=> 3-Dehydroquinate. Reaction R03083.
3. 3-Dehydroquinate <=> 3-Dehydroshikimate. 3-Dehydroquinate <=> 3-Dehydroshikimate + H2O (R03084, EC 4.2.1.10). Catalysed by 3-dehydroquinate dehydratase II: aroQ (IDM48_02470).
4. 3-Dehydroshikimate <=> Shikimate. Reaction R02413.
5. Shikimate <=> Shikimate 3-phosphate. Reaction R02412.
6. Shikimate 3-phosphate <=> 5-O-(1-Carboxyvinyl)-3-phosphoshikimate. Phosphoenolpyruvate + Shikimate 3-phosphate <=> Orthophosphate + 5-O-(1-Carboxyvinyl)-3-phosphoshikimate (R03460, EC 2.5.1.19). Catalysed by 3-phosphoshikimate 1-carboxyvinyltransferase: aroA (IDM48_04620).
7. 5-O-(1-Carboxyvinyl)-3-phosphoshikimate <=> Chorismate. 5-O-(1-Carboxyvinyl)-3-phosphoshikimate <=> Chorismate + Orthophosphate (R01714, EC 4.2.3.5). Catalysed by chorismate synthase: aroC (IDM48_05920).

## Further reactions
- 2-Amino-2-deoxyisochorismate <=> (5S,6S)-6-Amino-5-hydroxycyclohexa-1,3-diene-1-carboxylate. 2-Amino-2-deoxyisochorismate + H2O <=> (5S,6S)-6-Amino-5-hydroxycyclohexa-1,3-diene-1-carboxylate + Pyruvate (R11463, EC 3.3.2.15). Catalysed by trans-2,3-dihydro-3-hydroxyanthranilic acid synthase: IDM48_01840.
- Glyoxylate + L-Glutamate <=> 2-Oxoglutarate + Glycine. Glycine + 2-Oxoglutarate <=> Glyoxylate + L-Glutamate (R00372, EC 2.6.1.-). Catalysed by 2-aminoadipate transaminase: IDM48_10525.
- Glycine <=> L-Serine. 5,10-Methylenetetrahydrofolate + Glycine + H2O <=> Tetrahydrofolate + L-Serine (R00945, EC 2.1.2.1). Catalysed by glycine hydroxymethyltransferase: IDM48_09120.
- Glycine <=> Ammonia. Glycine + Tetrahydrofolate + NAD+ <=> 5,10-Methylenetetrahydrofolate + Ammonia + CO2 + NADH + H+ (R01221, EC 1.4.1.27). Catalysed by glycine cleavage system P protein (glycine dehydrogenase): gcvP (IDM48_03060); dihydrolipoyl dehydrogenase: lpdA (IDM48_07040); glycine cleavage system T protein (aminomethyltransferase): gcvT (IDM48_03065); glycine cleavage system H protein: gcvH (IDM48_07395).
- GTP <=> 2,5-Diamino-6-(5-phospho-D-ribosylamino)pyrimidin-4(3H)-one. GTP + 4 H2O <=> Formate + 2,5-Diamino-6-(5-phospho-D-ribosylamino)pyrimidin-4(3H)-one + 2 Orthophosphate (R00425, EC 3.5.4.25). Catalysed by GTP cyclohydrolase II: IDM48_06785.
- 2,5-Diamino-6-(5-phospho-D-ribosylamino)pyrimidin-4(3H)-one <=> 5-Amino-6-(5'-phosphoribosylamino)uracil. 2,5-Diamino-6-(5-phospho-D-ribosylamino)pyrimidin-4(3H)-one + H2O <=> 5-Amino-6-(5'-phosphoribosylamino)uracil + Ammonia (R03459, EC 3.5.4.26). Catalysed by diaminohydroxyphosphoribosylaminopyrimidine deaminase / 5-amino-6-(5-phosphoribosylamino)uracil reductase: ribD (IDM48_06795).
- 5-Amino-6-(5'-phosphoribosylamino)uracil <=> 5-Amino-6-(5'-phospho-D-ribitylamino)uracil. 5-Amino-6-(5'-phospho-D-ribitylamino)uracil + NADP+ <=> 5-Amino-6-(5'-phosphoribosylamino)uracil + NADPH + H+ (R03458, EC 1.1.1.193). Catalysed by diaminohydroxyphosphoribosylaminopyrimidine deaminase / 5-amino-6-(5-phosphoribosylamino)uracil reductase: ribD.
- D-Ribulose 5-phosphate <=> L-3,4-Dihydroxybutan-2-one 4-phosphate. D-Ribulose 5-phosphate <=> L-3,4-Dihydroxybutan-2-one 4-phosphate + Formate (R07281, EC 4.1.99.12). Catalysed by 3,4-dihydroxy 2-butanone 4-phosphate synthase: ribB (IDM48_06790).
- Riboflavin <=> FMN. ATP + Riboflavin <=> ADP + FMN (R00549, EC 2.7.1.26). Catalysed by riboflavin kinase / FMN adenylyltransferase: IDM48_08025.
- FMN <=> FAD. ATP + FMN <=> Diphosphate + FAD (R00161, EC 2.7.7.2). Catalysed by riboflavin kinase / FMN adenylyltransferase: IDM48_08025.
- 2-Methoxy-6-all-trans-polyprenyl-1,4-benzoquinol <=> 5-Methoxy-2-methyl-3-(all-trans-polyprenyl)benzene-1,4-diol. S-Adenosyl-L-methionine + 2-Methoxy-6-all-trans-polyprenyl-1,4-benzoquinol <=> S-Adenosyl-L-homocysteine + 5-Methoxy-2-methyl-3-(all-trans-polyprenyl)benzene-1,4-diol (R09737, EC 2.1.1.201). Catalysed by demethylmenaquinone methyltransferase / 2-methoxy-6-polyprenyl-1,4-benzoquinol methylase: IDM48_02725.
- D-Fructose 6-phosphate <=> D-Mannose 6-phosphate. D-Mannose 6-phosphate <=> D-Fructose 6-phosphate (R00772, EC 5.3.1.8). Catalysed by mannose-6-phosphate isomerase: manA (IDM48_09575).
- D-Mannose 6-phosphate <=> D-Mannose 1-phosphate (R01818, EC 5.4.2.8). Catalysed by phosphomannomutase: IDM48_08540.
- 2-C-Methyl-D-erythritol 2,4-cyclodiphosphate <=> 1-Hydroxy-2-methyl-2-butenyl 4-diphosphate. 2-C-Methyl-D-erythritol 2,4-cyclodiphosphate + 2 Reduced ferredoxin <=> 1-Hydroxy-2-methyl-2-butenyl 4-diphosphate + H2O + 2 Oxidized ferredoxin (R08689, EC 1.17.7.1). Catalysed by (E)-4-hydroxy-3-methylbut-2-enyl-diphosphate synthase: ispG (IDM48_08100).
- 2-C-Methyl-D-erythritol 2,4-cyclodiphosphate <=> 1-Hydroxy-2-methyl-2-butenyl 4-diphosphate. 1-Hydroxy-2-methyl-2-butenyl 4-diphosphate + H2O + Oxidized flavodoxin <=> 2-C-Methyl-D-erythritol 2,4-cyclodiphosphate + Reduced flavodoxin (R10859, EC 1.17.7.3). Catalysed by (E)-4-hydroxy-3-methylbut-2-enyl-diphosphate synthase: ispG.
